Gut microbiome atlas model msp_0474: Phenylalanine, tyrosine and tryptophan biosynthesis
Organism: Dakarella massiliensis (metagenomic species pangenome msp_0474)
18 reactions.
The model file names no subsystems; reactions are grouped by the subsystem or pathway that their identifiers have in BiGG, VMH, KEGG or MetaCyc, so a group may be only a fragment of its pathway.

reaction | equation | compartment | EC | gene rule | PMID
L-Serine hydro-lyase (adding indoleglycerol-phosphate) | L-Serine + indol => H2O + L-Tryptophan | cytosol | 4.2.1.20 | - | -
L-Arogenate hydro-lyase (decarboxylating) | H+ + Pretyrosine => H2O + CO2 + L-Phenylalanine | cytosol | 4.2.1.51, 4.2.1.91 | - | -
L-Aspartate:2-oxoglutarate aminotransferase | Oxaloacetate + Pretyrosine <=> L-Aspartate + Prephenate | cytosol | 2.6.1.57, 2.6.1.78 | - | -
Prephenate hydro-lyase (decarboxylating) | H+ + Prephenate => H2O + CO2 + Phenylpyruvate | cytosol | 4.2.1.51, 4.2.1.91 | - | -
Prephenate:NAD+ oxidoreductase(decarboxylating) | NAD + Prephenate => NADH + CO2 + p-hydroxyphenylpyruvate | cytosol | 1.3.1.12, 1.3.1.43, 1.3.1.52 | - | -
Phosphoenolpyruvate:D-erythrose-4-phosphate | H2O + Phosphoenolpyruvate + D-Erythrose4-phosphate => Phosphate + H+ + DAHP | cytosol | 2.5.1.54, 4.1.2.15 | - | -
2-Dehydro-3-deoxy-D-arabino-heptonate 7-phosphate phosphate-lyase | DAHP => Phosphate + H+ + 5-Dehydroquinate | cytosol | 4.2.3.4, 4.6.1.3 | - | -
3-Dehydroquinate hydro-lyase | 5-Dehydroquinate => H2O + 3-Dehydroshikimate | cytosol | 4.2.1.10 | - | -
(1S,2R)-1-C-(indol-3-yl)glycerol 3-phosphate | Glyceraldehyde3-phosphate + indol => Indoleglycerol phosphate | cytosol | 4.1.2.8, 4.2.1.20 | - | -
ATP:shikimate 3-phosphotransferase | ATP + Shikimate => ADP + 3-phosphoshikimate | cytosol | 2.7.1.71 | - | -
Phosphoenolpyruvate:3-phosphoshikimate | Phosphoenolpyruvate + 3-phosphoshikimate <=> Phosphate + H+ + 5-O--1-Carboxyvinyl-3-phosphoshikimate | cytosol | 2.5.1.19 | - | -
5-O-(1-Carboxyvinyl)-3-phosphoshikimate phosphate-lyase | 5-O--1-Carboxyvinyl-3-phosphoshikimate => Phosphate + H+ + Chorismate | cytosol | 4.2.3.5 | - | -
Chorismate pyruvate-lyase (amino-accepting) | NH3 + Chorismate => H2O + Pyruvate + H+ + Anthranilate | cytosol | 4.1.3.27 | - | -
N-(5-Phospho-D-ribosyl)anthranilate:pyrophosphate | Anthranilate + PRPP => PPi + N-5-phosphoribosyl-anthranilate | cytosol | 2.4.2.18 | - | -
N-(5-Phospho-beta-D-ribosyl)anthranilate ketol-isomerase | N-5-phosphoribosyl-anthranilate <=> 1-(2-carboxyphenylamino)-1-deoxyribulose 5-phosphate | cytosol | 5.3.1.24 | - | -
1-(2-Carboxyphenylamino)-1-deoxy-D-ribulose-5-phosphate | H+ + 1-(2-carboxyphenylamino)-1-deoxyribulose 5-phosphate => H2O + CO2 + Indoleglycerol phosphate | cytosol | 4.1.1.48 | - | -
Chorismate pyruvate-lyase (amino-accepting) | L-Glutamine + Chorismate => Pyruvate + L-Glutamate + H+ + Anthranilate | cytosol | 4.1.3.27 | - | -
Chorismate pyruvatemutase | Chorismate => Prephenate | cytosol | 5.4.99.5 | - | -